L_lactis_NZ9000 (DriesClose/Validation-PaRMMoSaHN): fatty acid elongation -- saturated
Organism: an organism or community that the file does not name
50 reactions and 6 genes.

1. Dodecanoyl-[acyl-carrier protein]:malonyl-CoA C-acyltransferase(decarboxylating, oxoacyl- and enoyl-reducing), EC 1.3.1.9
   H+ + NADH + (2E)-Dodecenoyl-[acp] -> NAD + Dodecanoyl-ACP  (cytosol)
   Genes: KDHFCO_02875 or KDHFCO_09475
   KEGG R04724; MetaNetX MNXR109080

2. dodecanoyl-[acyl-carrier-protein]:malonyl-[acyl-carrier-protein] C-acyltransferase (decarboxylating), EC 2.3.1.180
   H+ + Dodecanoyl-ACP + Malonyl-acyl-carrierprotein- -> CO2 + 3-oxotetradecanoyl-acp + ACP  (cytosol)
   Genes: KDHFCO_09245 or KDHFCO_09265 or KDHFCO_09475
   KEGG R04726; MetaNetX MNXR109082

3. (3R)-3-Hydroxybutanoyl-[acyl-carrier-protein] hydro-lyase, EC 4.2.1.59, 4.2.1.58, 4.2.1.60, 4.2.1.61
   (R)-3-Hydroxybutanoyl-[acyl-carrier protein] -> H2O + But-2-enoyl-[acyl-carrier protein]  (cytosol)
   Genes: KDHFCO_02870 or KDHFCO_09235
   KEGG R04428; MetaNetX MNXR94886

4. Butyryl-[acyl-carrier protein]:malonyl-CoA C-acyltransferase(decarboxylating, oxoacyl- and enoyl-reducing), EC 1.3.1.9
   H+ + NADH + But-2-enoyl-[acyl-carrier protein] -> NAD + Butyryl-ACP  (cytosol)
   Genes: KDHFCO_02875 or KDHFCO_09475
   KEGG R04429; MetaNetX MNXR108883

5. butyryl-[acyl-carrier protein]:malonyl-[acyl-carrier-protein] C-acyltransferase (decarboxylating), EC 2.3.1.180
   H+ + Butyryl-ACP + Malonyl-acyl-carrierprotein- -> CO2 + 3-Oxohexanoyl-[acp] + ACP  (cytosol)
   Genes: KDHFCO_09245 or KDHFCO_09265 or KDHFCO_09475
   KEGG R04952; MetaNetX MNXR109245

6. 3-hydroxyacyl-[acyl-carrier-protein] dehydratase (n-C4:0), EC 4.2.1.59, 4.2.1.58, 4.2.1.60, 4.2.1.61
   (R)-3-Hydroxyacyl-[acyl-carrier protein] <-> H2O + But-2-enoyl-[acyl-carrier protein]  (cytosol)
   Genes: KDHFCO_02870 or KDHFCO_09235

7. (3R)-3-Hydroxybutanoyl-[acyl-carrier-protein] hydro-lyase, EC 4.2.1.59, 4.2.1.58, 4.2.1.60, 4.2.1.61
   D-3-Hydroxyhexanoyl-[acp] <-> H2O + (2E)-Hexenoyl-[acp]  (cytosol)
   Genes: KDHFCO_02870 or KDHFCO_09235 or KDHFCO_09475
   KEGG R04954; MetaNetX MNXR94887

8. Hexanoyl-[acyl-carrier protein]:malonyl-CoA C-acyltransferase(decarboxylating, oxoacyl- and enoyl-reducing), EC 1.3.1.9
   H+ + NADH + (2E)-Hexenoyl-[acp] -> NAD + Hexanoyl-ACP  (cytosol)
   Genes: KDHFCO_02875 or KDHFCO_09475
   KEGG R04955; MetaNetX MNXR109246

9. hexanoyl-[acyl-carrier protein]:malonyl-[acyl-carrier-protein] C-acyltransferase (decarboxylating), EC 2.3.1.180
   H+ + Hexanoyl-ACP + Malonyl-acyl-carrierprotein- -> CO2 + 3-oxooctanoyl-acp + ACP  (cytosol)
   Genes: KDHFCO_09245 or KDHFCO_09265 or KDHFCO_09475
   KEGG R04957; MetaNetX MNXR109248

10. Hexanoyl-[acyl-carrier protein]:oxoacyl- and enoyl-reducing and thioester-hydrolysing), EC 1.3.1.10, 1.3.1.104, 1.3.1.39
   H+ + NADPH + (2E)-Hexenoyl-[acp] -> NADP + Hexanoyl-ACP  (cytosol)
   Genes: KDHFCO_02875 or KDHFCO_09475
   KEGG R04956; MetaNetX MNXR109247

11. (3R)-3-Hydroxypalmitoyl-[acyl-carrier-protein] hydro-lyase, EC 4.2.1.59, 4.2.1.58, 4.2.1.60, 4.2.1.61
   R-3-hydroxypalmitoyl-acyl-carrierprotein- <-> H2O + (2E)-Hexadecenoyl-[acp]  (cytosol)
   Genes: KDHFCO_02870 or KDHFCO_09235 or KDHFCO_09475
   KEGG R04544; MetaNetX MNXR94881

12. Hexadecanoyl-[acyl-carrier protein]:malonyl-CoA C-acyltransferase(decarboxylating, oxoacyl- and enoyl-reducing), EC 1.3.1.9
   H+ + NADH + (2E)-Hexadecenoyl-[acp] -> NAD + hexadecanoyl-acp  (cytosol)
   Genes: KDHFCO_02875 or KDHFCO_09475
   KEGG R04969; MetaNetX MNXR109258

13. trans hexadecenoyl-[acp] reductase, EC 1.3.1.9
   H+ + NADH + (2E)-Hexadecenoyl-[acp] -> NAD + Palmitoyl-ACP  (cytosol)
   Genes: KDHFCO_02875

14. 3-oxoacyl-[acyl-carrier-protein] synthase (n-C18:0), EC 2.3.1.179, 2.3.1.41
   H+ + Malonyl-acyl-carrierprotein- + Palmitoyl-ACP -> CO2 + ACP + 3-Oxooctadecanoyl-[acyl-carrier protein]  (cytosol)
   Genes: KDHFCO_09245

15. trans hexadecenoyl-[acp] reductase (NADPH, B-specific), EC 1.3.1.10, 1.3.1.104, 1.3.1.39
   H+ + NADPH + (2E)-Hexadecenoyl-[acp] <-> NADP + Palmitoyl-ACP  (cytosol)
   Genes: KDHFCO_02875

16. (3R)-3-Hydroxybutanoyl-[acyl-carrier-protein] hydro-lyase, EC 4.2.1.59, 4.2.1.58, 4.2.1.60, 4.2.1.61
   (R)-3-Hydroxydecanoyl-[acyl-carrier protein] <-> H2O + (2E)-Decenoyl-[acp]  (cytosol)
   Genes: KDHFCO_02870 or KDHFCO_09235 or KDHFCO_09475
   KEGG R04535; MetaNetX MNXR94876

17. Decanoyl-[acyl-carrier protein]:malonyl-CoA C-acyltransferase(decarboxylating, oxoacyl- and enoyl-reducing), EC 1.3.1.9
   H+ + NADH + (2E)-Decenoyl-[acp] -> NAD + Decanoyl-ACP  (cytosol)
   Genes: KDHFCO_02875 or KDHFCO_09475
   KEGG R04961; MetaNetX MNXR109252

18. Decanoyl-[acyl-carrier protein]:malonyl-[acyl-carrier-protein] C-acyltransferase (decarboxylating), EC 2.3.1.180
   H+ + Decanoyl-ACP + Malonyl-acyl-carrierprotein- -> CO2 + 3-oxododecanoyl-acp + ACP  (cytosol)
   Genes: KDHFCO_09245 or KDHFCO_09265 or KDHFCO_09475
   KEGG R04963; MetaNetX MNXR109254

19. (3R)-3-Hydroxybutanoyl-[acyl-carrier-protein] hydro-lyase, EC 4.2.1.59, 4.2.1.58, 4.2.1.60, 4.2.1.61
   (R)-3-Hydroxyoctanoyl-[acyl-carrier protein] -> H2O + (2E)-Octenoyl-[acp]  (cytosol)
   Genes: KDHFCO_02870 or KDHFCO_09235 or KDHFCO_09475
   KEGG R04537; MetaNetX MNXR94888

20. Octanoyl-[acyl-carrier protein]:malonyl-CoA C-acyltransferase(decarboxylating, oxoacyl- and enoyl-reducing), EC 1.3.1.9
   H+ + NADH + (2E)-Octenoyl-[acp] -> NAD + Octanoyl-ACP  (cytosol)
   Genes: KDHFCO_02875 or KDHFCO_09475
   KEGG R04958; MetaNetX MNXR109249

21. Octanoyl-[acyl-carrier protein]:malonyl-[acyl-carrier-protein] C-acyltransferase (decarboxylating), EC 2.3.1.180
   H+ + Octanoyl-ACP + Malonyl-acyl-carrierprotein- -> CO2 + 3-oxodecanoyl-acp + ACP  (cytosol)
   Genes: KDHFCO_09245 or KDHFCO_09265 or KDHFCO_09475
   KEGG R04960; MetaNetX MNXR109251

22. Octanoyl-[acyl-carrier protein]:malonyl-CoA C-acyltransferase(decarboxylating, oxoacyl- and enoyl-reducing and thioester-hydrolysing), EC 1.3.1.10, 1.3.1.104, 1.3.1.39
   H+ + NADPH + (2E)-Octenoyl-[acp] -> NADP + Octanoyl-ACP  (cytosol)
   Genes: KDHFCO_02875 or KDHFCO_09475
   KEGG R04959; MetaNetX MNXR109250

23. (3R)-3-Hydroxypalmitoyl-[acyl-carrier-protein] hydro-lyase, EC 4.2.1.59, 4.2.1.58, 4.2.1.60, 4.2.1.61
   HMA <-> H2O + (2E)-Tetradecenoyl-[acp]  (cytosol)
   Genes: KDHFCO_02870 or KDHFCO_09235 or KDHFCO_09475
   KEGG R04568; MetaNetX MNXR94879

24. Tetradecanoyl-[acyl-carrier protein]:malonyl-CoA C-acyltransferase(decarboxylating, oxoacyl- and enoyl-reducing), EC 1.3.1.9
   H+ + NADH + (2E)-Tetradecenoyl-[acp] -> NAD + Myristoyl-ACP  (cytosol)
   Genes: KDHFCO_02875 or KDHFCO_09475
   KEGG R04966; MetaNetX MNXR109255

25. Tetradecanoyl-[acyl-carrier protein]:malonyl-[acyl-carrier-protein] C-acyltransferase (decarboxylating), EC 2.3.1.180
   H+ + Myristoyl-ACP + Malonyl-acyl-carrierprotein- -> CO2 + 3-oxohexadecanoyl-acp + ACP  (cytosol)
   Genes: KDHFCO_09245 or KDHFCO_09265 or KDHFCO_09475
   KEGG R04968; MetaNetX MNXR109257

26. Dodecanoyl-[acyl-carrier protein]: malonyl-CoA C-acyltransferase(decarboxylating, oxoacyl- and enoyl-reducing and thioester-hydrolysing), EC 1.3.1.10, 1.3.1.104, 1.3.1.39
   H+ + NADPH + (2E)-Dodecenoyl-[acp] -> NADP + Dodecanoyl-ACP  (cytosol)
   Genes: KDHFCO_02875 or KDHFCO_09475
   KEGG R04725; MetaNetX MNXR109081

27. acyl-[acyl-carrier-protein]:NAD+ oxidoreductase, EC 1.3.1.9
   H+ + NADH + trans-2,3-Dehydroacyl-[acyl-carrier protein] -> NAD + Acyl-[acyl-carrier protein]  (cytosol)
   Genes: KDHFCO_02875
   KEGG R01403; MetaNetX MNXR106970

28. Acyl-[acyl-carrier protein]:NADP+ oxidoreductase (A-specific), EC 1.3.1.10, 1.3.1.104, 1.3.1.39
   H+ + NADPH + trans-2,3-Dehydroacyl-[acyl-carrier protein] -> NADP + Acyl-[acyl-carrier protein]  (cytosol)
   Genes: KDHFCO_02875
   KEGG R01404; MetaNetX MNXR106971

29. (3R)-3-Hydroxypalmitoyl-[acyl-carrier protein] hydro-lyase, EC 4.2.1.59, 4.2.1.58, 4.2.1.60, 4.2.1.61
   R-3-hydroxypalmitoyl-acyl-carrierprotein- <-> H2O + 2-Hexadecenoyl-[acyl-carrier protein]  (cytosol)
   Genes: KDHFCO_02870 or KDHFCO_09235

30. rxn07579, EC 1.3.1.9
   H+ + NADH + (2E)-Octadecenoyl-[acp] -> NAD + Stearoyl-[acyl-carrier protein]  (cytosol)
   Genes: KDHFCO_02875
   KEGG R07765; MetaNetX MNXR111353

31. 3-hydroxyacyl-[acyl-carrier-protein] dehydratase (n-C12:1), EC 4.2.1.59, 4.2.1.58, 4.2.1.60, 4.2.1.61
   (R)-3-hydroxy-cis-dodec-5-enoyl-[acyl-carrier protein] -> H2O + trans-3-cis-5-dodecenoyl-[acyl-carrier protein]  (cytosol)
   Genes: KDHFCO_02870 or KDHFCO_09235

32. enoyl-[acyl-carrier-protein] reductase (NADH) (n-C12:1), EC 1.3.1.9
   H+ + NADH + trans-3-cis-5-dodecenoyl-[acyl-carrier protein] <-> NAD + cis-dodec-5-enoyl-[acyl-carrier protein]  (cytosol)
   Genes: KDHFCO_02875

33. 3-oxoacyl-[acyl-carrier-protein] synthase (n-C14:1), EC 2.3.1.179, 2.3.1.41
   H+ + Malonyl-acyl-carrierprotein- + cis-dodec-5-enoyl-[acyl-carrier protein] -> CO2 + ACP + 3-oxo-cis-myristol-7-eoyl-[acyl-carrier protein]  (cytosol)
   Genes: KDHFCO_09245

34. 3-hydroxyacyl-[acyl-carrier-protein] dehydratase (n-C14:1), EC 4.2.1.59, 4.2.1.58, 4.2.1.60, 4.2.1.61
   (R)-3-hydroxy-cis-myristol-7-eoyl-[acyl-carrier protein] -> H2O + trans-3-cis-7-myristoleoyl-[acyl-carrier protein]  (cytosol)
   Genes: KDHFCO_02870 or KDHFCO_09235

35. enoyl-[acyl-carrier-protein] reductase (NADH) (n-C14:1), EC 1.3.1.9
   H+ + NADH + trans-3-cis-7-myristoleoyl-[acyl-carrier protein] <-> NAD + Tetradecenoyl-ACP  (cytosol)
   Genes: KDHFCO_02875

36. 3-oxoacyl-[acyl-carrier-protein] synthase (n-C16:1), EC 2.3.1.179, 2.3.1.41
   H+ + Malonyl-acyl-carrierprotein- + Tetradecenoyl-ACP -> CO2 + ACP + 3-oxo-cis-palm-9-eoyl-[acyl-carrier protein]  (cytosol)
   Genes: KDHFCO_09245

37. 3-hydroxyacyl-[acyl-carrier-protein] dehydratase (n-C16:1), EC 4.2.1.59, 4.2.1.58, 4.2.1.60, 4.2.1.61
   (R)-3-hydroxy-cis-palm-9-eoyl-[acyl-carrier protein] -> H2O + trans-3-cis-9-palmitoleoyl-[acyl-carrier protein]  (cytosol)
   Genes: KDHFCO_02870 or KDHFCO_09235

38. enoyl-[acyl-carrier-protein] reductase (NADH) (n-C16:1), EC 1.3.1.9
   H+ + NADH + trans-3-cis-9-palmitoleoyl-[acyl-carrier protein] <-> NAD + Hexadecenoyl-ACP  (cytosol)
   Genes: KDHFCO_02875

39. 3-oxoacyl-[acyl-carrier-protein] synthase (n-C18:1), EC 2.3.1.179, 2.3.1.41
   H+ + Malonyl-acyl-carrierprotein- + Hexadecenoyl-ACP -> CO2 + ACP + 3-oxo-cis-vacc-11-enoyl-[acyl-carrier protein]  (cytosol)
   Genes: KDHFCO_09245

40. 3-hydroxyacyl-[acyl-carrier-protein] dehydratase (n-C18:0), EC 4.2.1.59, 4.2.1.58, 4.2.1.60, 4.2.1.61
   R-3-Hydroxyoctadecanoyl-acyl-carrierprotein- -> H2O + trans-octadec-2-enoyl-[acyl-carrier protein]  (cytosol)
   Genes: KDHFCO_02870 or KDHFCO_09235
   KEGG R07764; MetaNetX MNXR94883

41. 3-hydroxyacyl-[acyl-carrier-protein] dehydratase (n-C18:1), EC 4.2.1.59, 4.2.1.58, 4.2.1.60, 4.2.1.61
   (R)-3-hydroxy-cis-vacc-11-enoyl-[acyl-carrier protein] -> H2O + trans-3-cis-11-vacceoyl-[acyl-carrier protein]  (cytosol)
   Genes: KDHFCO_02870 or KDHFCO_09235

42. enoyl-[acyl-carrier-protein] reductase (NADH) (n-C18:1), EC 1.3.1.9
   H+ + NADH + trans-3-cis-11-vacceoyl-[acyl-carrier protein] <-> NAD + Octadecenoyl-ACP  (cytosol)
   Genes: KDHFCO_02875

43. 3-oxoacyl-[acyl-carrier-protein] synthase (n-C12:1), EC 2.3.1.179, 2.3.1.41
   H+ + Malonyl-acyl-carrierprotein- + cis-dec-3-enoyl-[acyl-carrier protein] -> CO2 + ACP + 3-oxo-cis-dodec-5-enoyl-[acyl-carrier protein]  (cytosol)
   Genes: KDHFCO_09245

44. b-ketoacyl synthetase (Iso-C14:0), EC 2.3.1.179, 2.3.1.41
   12 H+ + 8 NADPH + 4 Malonyl-acyl-carrierprotein- + Iso-C6:0 ACP -> 4 H2O + 4 CO2 + 8 NADP + 4 ACP + Iso-C14:0 ACP  (cytosol)
   Genes: KDHFCO_09245

45. b-ketoacyl synthetase (Iso-C15:0), EC 2.3.1.179, 2.3.1.41
   12 H+ + 8 NADPH + 4 Malonyl-acyl-carrierprotein- + Iso-C7:0 ACP -> 4 H2O + 4 CO2 + 8 NADP + 4 ACP + iso-C15:0 ACP  (cytosol)
   Genes: KDHFCO_09245

46. b-ketoacyl synthetase (C15:0), EC 2.3.1.179, 2.3.1.41
   15 H+ + 10 NADPH + 5 Malonyl-acyl-carrierprotein- + Fatty Acid (n-C5:0 ACP) -> 5 H2O + 5 CO2 + 10 NADP + 5 ACP + pentadecanoyl-ACP (n-C15:0ACP)  (cytosol)
   Genes: KDHFCO_09245

47. b-ketoacyl synthetase (Iso-C16:0), EC 2.3.1.179, 2.3.1.41
   15 H+ + 10 NADPH + 5 Malonyl-acyl-carrierprotein- + Iso-C6:0 ACP -> 5 H2O + 5 CO2 + 10 NADP + 5 ACP + Iso-C16:0 ACP  (cytosol)
   Genes: KDHFCO_09245

48. b-ketoacyl synthetase (C17:0), EC 2.3.1.179, 2.3.1.41
   18 H+ + 12 NADPH + 6 Malonyl-acyl-carrierprotein- + Fatty Acid (n-C5:0 ACP) -> 6 H2O + 6 CO2 + 12 NADP + 6 ACP + heptadecanoyl-ACP (n-C17:0ACP)  (cytosol)
   Genes: KDHFCO_09245

49. MALONYL-ACPDECARBOX-RXN, EC 2.3.1.179, 2.3.1.41
   H+ + Malonyl-acyl-carrierprotein- -> CO2 + Acetyl-ACP  (cytosol)
   Genes: KDHFCO_09245

50. Acyl-[acyl-carrier-protein]:malonyl-[acyl-carrier-protein] C-acyltransferase (decarboxylating), EC 2.3.1.180
   H+ + Malonyl-acyl-carrierprotein- + Acetyl-ACP -> CO2 + Acetoacetyl-ACP + ACP  (cytosol)
   Genes: KDHFCO_09245 or KDHFCO_09265 or KDHFCO_09475
   KEGG R04355; MetaNetX MNXR100912

Genes: KDHFCO_02875, KDHFCO_09475, KDHFCO_02870, KDHFCO_09235, KDHFCO_09245, KDHFCO_09265